Stanieria-Cyanosphaera (paromita98/RECONSTRUCTION-OF-GENOME-SCALE-METABOLIC-MODEL): L-histidine degradation V
Organism: Stanieria cyanosphaera
5 reactions and 3 genes.

1. L-Phenylalanine:2-oxoglutarate aminotransferase (rxn00493_c0), EC 2.6.1.1, 2.6.1.57, 2.6.1.27
   2-Oxoglutarate + L-Phenylalanine <-> L-Glutamate + Phenylpyruvate  (cytosol)
   Genes: NC_019748_1_1946043_1944889 or NC_019748_1_3324327_3325463

2. L-phenylalanine:pyruvate aminotransferase (rxn00491_c0), EC 2.6.1.58
   Pyruvate + L-Phenylalanine <-> L-Alanine + Phenylpyruvate  (cytosol)

3. L-tyrosine:pyruvate aminotransferase (rxn16114_c0), EC 2.6.1.58
   Pyruvate + L-Tyrosine <-> L-Alanine + p-hydroxyphenylpyruvate  (cytosol)

4. (S)-Lactate:NAD+ oxidoreductase (rxn00499_c0), EC 1.1.1.27
   NAD + L-Lactate <-> H+ + Pyruvate + NADH  (cytosol)
   Genes: NC_019765_1_171322_172248

5. 3-Mercaptolactate:NAD+ oxidoreductase (rxn02228_c0), EC 1.1.1.27
   NAD + 3-Mercaptolactate <-> H+ + NADH + Mercaptopyruvate  (cytosol)
   Genes: NC_019765_1_171322_172248

Genes: NC_019748_1_1946043_1944889, NC_019748_1_3324327_3325463, NC_019765_1_171322_172248